# Cardiolipin Biosynthesis CL(16:0/22:6(4Z,7Z,10Z,13Z,16Z,19Z)/20:2(11Z,14Z)/20:3(11Z,14Z,17Z)) (SMP0282552)

Organism: Mus musculus
Category: Metabolite Pathway / Metabolic

## Description
Cardiolipin (CL) is an important component of the inner mitochondrial membrane where it constitutes about 20% of the total lipid composition. It is essential for the optimal function of numerous enzymes that are involved in mitochondrial energy metabolism (Wikipedia). Cardiolipin biosynthesis occurs mainly in the mitochondria, but there also exists an alternative synthesis route for CDP-diacylglycerol that takes place in the endoplasmic reticulum. This second route may supplement this pathway. All membrane-localized enzymes are coloured dark green in the image. First, dihydroxyacetone phosphate (or glycerone phosphate) from glycolysis is used by the cytosolic enzyme glycerol-3-phosphate dehydrogenase [NAD(+)] to synthesize sn-glycerol 3-phosphate. Second, the mitochondrial outer membrane enzyme glycerol-3-phosphate acyltransferase esterifies an acyl-group to the sn-1 position of sn-glycerol 3-phosphate to form 1-acyl-sn-glycerol 3-phosphate (lysophosphatidic acid or LPA). Third, the enzyme 1-acyl-sn-glycerol-3-phosphate acyltransferase converts LPA into phosphatidic acid (PA or 1,2-diacyl-sn-glycerol 3-phosphate) by esterifying an acyl-group to the sn-2 position of the glycerol backbone. PA is then transferred to the inner mitochondrial membrane to continue cardiolipin synthesis. Fourth, magnesium-dependent phosphatidate cytidylyltransferase catalyzes the conversion of PA into CDP-diacylglycerol. Fifth, CDP-diacylglycerol--glycerol-3-phosphate 3-phosphatidyltransferase synthesizes phosphatidylglycerophosphate (PGP). Sixth, phosphatidylglycerophosphatase and protein-tyrosine phosphatase dephosphorylates PGP to form phosphatidylglycerol (PG). Last, cardiolipin synthase catalyzes the synthesis of cardiolipin by transferring a phosphatidyl group from a second CDP-diacylglycerol to PG. It requires a divalent metal cation cofactor.

## Reactions among these elements
1. Dihydroxyacetone phosphate + NADH => Glycerol 3-phosphate + NAD; catalyst: Glycerol-3-phosphate dehydrogenase [NAD(+)], cytoplasmic (Gpd1)
2. LysoPA(16:0/0:0) + Docosahexaenoyl-CoA => PA(16:0/22:6(4Z,7Z,10Z,13Z,16Z,19Z)) + Coenzyme A; catalyst: 1-Acyl-sn-glycerol-3-phosphate acyltransferase epsilon (Agpat5)
3. Cytidine triphosphate + PA(16:0/22:6(4Z,7Z,10Z,13Z,16Z,19Z)) => Pyrophosphate + CDP-DG(16:0/22:6(4Z,7Z,10Z,13Z,16Z,19Z)); catalyst: Phosphatidate cytidylyltransferase 2 (Cds2)
4. CDP-DG(16:0/22:6(4Z,7Z,10Z,13Z,16Z,19Z)) + Glycerol 3-phosphate => PGP(16:0/22:6(4Z,7Z,10Z,13Z,16Z,19Z)) + Cytidine monophosphate; catalyst: CDP-diacylglycerol--glycerol-3-phosphate 3-phosphatidyltransferase, mitochondrial (Pgs1)

## Proteins
Glycerol-3-phosphate dehydrogenase [NAD(+)], cytoplasmic (Gpd1, P13707); Glycerol-3-phosphate dehydrogenase [NAD(+)], cytoplasmic (Gpd1, Q5DTS5); 1-Acyl-sn-glycerol-3-phosphate acyltransferase epsilon (Agpat5, Q9D1E8); 1-acyl-sn-glycerol-3-phosphate acyltransferase epsilon (Agpat5, Q8CGN6); Phosphatidate cytidylyltransferase 2 (Cds2, Q99L43); Phosphatidate cytidylyltransferase 2 (Cds2, Q6NSU1); CDP-diacylglycerol--glycerol-3-phosphate 3-phosphatidyltransferase, mitochondrial (Pgs1, Q8BHF7); CDP-diacylglycerol--glycerol-3-phosphate 3-phosphatidyltransferase, mitochondrial (Pgs1, Q8R4R7); Phosphatidylglycerophosphatase and protein-tyrosine phosphatase 1 (Ptpmt1, Q66GT5); Phosphatidylglycerophosphatase and protein-tyrosine phosphatase 1 (Ptpmt1, Q9D622); Glycerol-3-phosphate acyltransferase; Cardiolipin synthase

## Genes in the diagram
Gpam, Crls1

## Metabolites
CDP-DG(16:0/22:6(4Z,7Z,10Z,13Z,16Z,19Z)); Coenzyme A; Cytidine monophosphate; Cytidine triphosphate; Dihydroxyacetone phosphate; Docosahexaenoyl-CoA; Glycerol 3-phosphate; Hydrogen Ion; LysoPA(16:0/0:0); NAD; NADH; PA(16:0/22:6(4Z,7Z,10Z,13Z,16Z,19Z)); PG(16:0/16:0); PGP(16:0/22:6(4Z,7Z,10Z,13Z,16Z,19Z)); Phosphate; Pyrophosphate; Water

## References
PMID 3027100, PMID 3755721, PMID 3015943, PMID 1721057, PMID 16682971, PMID 16141072